Vitamin A metabolism in Streptococcus parasanguinis F0405
Subsystem of AGORA2 Streptococcus parasanguinis F0405, a genome-scale metabolic model of Streptococcus parasanguinis F0405, version 2.01. It holds 4 reactions and 6 genes.

- NAD+ + All-trans-Retinol ⇌ H+ + NADH + All-trans-Retinal in the cytosol. Retinol Dehydrogenase (All-Trans) (EC 1.1.1.1, 1.1.1.105), encoded by HMPREF9626_RS06440 or HMPREF9626_RS08795 or HMPREF9626_RS02355.
- All-trans-Retinol ⇌ 11-cis-retinol in the cytosol. Retinol Isomerase (11-Cis) (EC 5.2.1.7), encoded by WP_003002560.1.
- Palmitoyl-CoA (n-C16:0CoA) + 11-cis-retinol ⇌ 11-Cis-Retinyl-Palmitate + CoA in the cytosol. Long-Chain-Alcohol O-Fatty-Acyltransferase (EC 2.3.1.75, 2.3.1.76, 2.3.1.135), encoded by HMPREF9626_RS05260 or WP_003003245.1.
- Acyl coenzyme A + All-trans-Retinol ⇌ Retinyl Ester + CoA + H+ in the cytosol. Acyl-CoA:retinol O-acyltransferase, encoded by HMPREF9626_RS05260 or WP_003003245.1.

Genes: HMPREF9626_RS05260, WP_003003245.1, HMPREF9626_RS06440, HMPREF9626_RS08795, HMPREF9626_RS02355, WP_003002560.1